# Benzoate degradation - Geobacillus sp. LC300
KEGG pathway gel00362
Organism: Geobacillus sp. LC300 (Prokaryotes > Bacteria > Bacilli > Geobacillus)
Projected from a reference pathway through KEGG orthologs, so not all of it need apply to this organism.
Only part of this genome's gene assignments is listed here.
Class: Metabolism > Xenobiotics biodegradation and metabolism

## Reactions
- 2-Hydroxymuconate <=> gamma-Oxalocrotonate (R03966, EC 5.3.2.6). Catalysed by 4-oxalocrotonate tautomerase: IB49_09600.
- 3-Oxoadipyl-CoA => Succinyl-CoA + Acetyl-CoA. Succinyl-CoA + Acetyl-CoA <=> CoA + 3-Oxoadipyl-CoA (R00829, EC 2.3.1.16). Catalysed by acetyl-CoA acyltransferase: IB49_05740, IB49_07135.
- 3-Oxopimeloyl-CoA => Glutaryl-CoA. 3-Oxopimeloyl-CoA + CoA <=> Glutaryl-CoA + Acetyl-CoA (R05586, EC 2.3.1.16). Catalysed by acetyl-CoA acyltransferase: IB49_05740, IB49_07135.
- Crotonoyl-CoA => (S)-3-Hydroxybutanoyl-CoA. (S)-3-Hydroxybutanoyl-CoA <=> Crotonoyl-CoA + H2O (R03026, EC 4.2.1.17). Catalysed by enoyl-CoA hydratase: IB49_05315.
- (S)-3-Hydroxybutanoyl-CoA => Acetoacetyl-CoA. (S)-3-Hydroxybutanoyl-CoA + NADP+ <=> Acetoacetyl-CoA + NADPH + H+ (R01976, EC 1.1.1.157). Catalysed by 3-hydroxybutyryl-CoA dehydrogenase: IB49_09530.
- Acetoacetyl-CoA => Acetyl-CoA. 2 Acetyl-CoA <=> CoA + Acetoacetyl-CoA (R00238, EC 2.3.1.16, 2.3.1.9). Catalysed by acetyl-CoA C-acetyltransferase: IB49_00260, IB49_01860, IB49_09535; acetyl-CoA acyltransferase: IB49_05740, IB49_07135.
- Glutaryl-CoA => Glutaconyl-1-CoA. Glutaryl-CoA + Acceptor <=> Glutaconyl-1-CoA + Reduced acceptor (R05579, EC 1.3.99.32). Catalysed by glutaryl-CoA dehydrogenase (non-decarboxylating): IB49_12835.
